AGORA2 Streptococcus salivarius 57 I: Reactions with no subsystem
Organism: Streptococcus salivarius 57 I
5 reactions and 6 genes.

1. ATP synthase (four protons for one ATP) (ATPS4), EC 3.6.3.14
   ADP [cytosol] + 4 H+ [extracellular space] + phosphate [cytosol] => ATP [cytosol] + H2O [cytosol] + 3 H+ [cytosol]
   Genes: unknown gene and Streptococcus_salivarius_57_I__.RAST.CDS.1541 and Streptococcus_salivarius_57_I__.RAST.CDS.1538 and Streptococcus_salivarius_57_I__.RAST.CDS.1540 and unknown genes and Streptococcus_salivarius_57_I__.RAST.CDS.1537 and unknown gene and Streptococcus_salivarius_57_I__.RAST.CDS.1539
   MetaNetX MNXR81785

2. NADH dehydrogenase (menaquinone-8 & 0 protons) (NADH10), EC 1.6.5.3
   H+ + Menaquinone 8 + NADH => Menaquinol 8 + NAD+  (cytosol)
   Genes: Streptococcus_salivarius_57_I__.RAST.CDS.715
   MetaNetX MNXR83428

3. NADH dehydrogenase (ubiquinone-8 ) (NADH5), EC 1.6.5.3
   H+ + NADH + Ubiquinone-8 => NAD+ + Ubiquinol-8  (cytosol)
   Genes: Streptococcus_salivarius_57_I__.RAST.CDS.715
   MetaNetX MNXR83430

4. NADH dehydrogenase (demethylmenaquinone-8 & 0 protons) (NADH9), EC 1.6.5.3
   2-Demethylmenaquinone 8 + H+ + NADH => 2-Demethylmenaquinol 8 + NAD+  (cytosol)
   Genes: Streptococcus_salivarius_57_I__.RAST.CDS.715
   MetaNetX MNXR26765

5. bio1
   0.0030965 10-Formyltetrahydrofolate + 0.0030965 2-Demethylmenaquinone 8 + 0.0030965 5-Methyltetrahydrofolate + 0.0030965 acyl carrier protein + 0.025011 Peptidoglycan polymer (n subunits) + 0.0030965 Adenosylcobalamin + 0.42793 L-alanine + 0.0030965 S-Adenosyl-L-methionine + 0.2467 L-arginine + 0.20083 L-asparagine + 0.20083 L-aspartate + 40.1102 ATP + 0.0030965 calcium(2+) + 0.0030965 Chloride + 0.010648 cardiolipin (tetraoctadecanoyl, n-C18:0) + 0.010648 cardiolipin (14-methyl-hexadecanoyl, anteiso-C17) + 0.010648 cardiolipin (15-methyl-hexadecanoyl, iso-C17) + 0.0030965 CoA + 0.0030965 Co2+ + 0.084104 CTP + 0.0030965 Cu2+ + 0.076147 L-cysteine + 0.019242 dATP + 0.012803 dCTP + 0.012803 dGTP + DNA replication + 0.019242 dTTP + 0.0030965 FAD + 0.0030965 Fe2+ + 0.0030965 Fe3+ + 0.21909 L-glutamine + 0.21909 L-glutamate + 0.50987 Glycine + 0.001806 glycerol teichoic acid (n=45), linked, unsubstituted + 0.001806 glycerol teichoic acid (n=45), linked, D-ala substituted + 0.001806 glycerol teichoic acid (n=45), linked, glucose substituted + 0.0030965 Reduced glutathione + 0.13541 GTP + 35.5403 H2O + 0.079264 L-histidine + 0.2418 L-isoleucine + 0.0030965 potassium + 0.37539 L-leucine + 0.28544 L-lysine + 0.1278 L-methionine + 0.0030965 magnesium + 0.0030965 Mn2+ + 0.0030965 Menaquinone 8 + 0.0030965 NAD+ + 0.0030965 NADP+ + 0.010648 phosphatidylethanolamine (dioctadecanoyl, n-C18:0) + 0.010648 Phosphatidylethanolamine (14-methyl-hexadecanoyl, anteiso-C17) + 0.010648 Phosphatidylethanolamine (15-methyl-hexadecanoyl, iso-C17) + 0.010648 Phosphatidylglycerol (dioctadecanoyl, n-C18:0) + 0.010648 Phosphatidylglycerol (14-methyl-hexadecanoyl, anteiso-C17) + 0.010648 Phosphatidylglycerol (15-methyl-hexadecanoyl, iso-C17) + 0.15452 L-phenylalanine + 0.0030965 Protoheme + 0.18435 L-proline + Protein biosynthesis + 0.0030965 Putrescine + 0.0030965 Pyridoxal 5-phosphate + 0.0030965 Ubiquinone-8 + 0.0030965 Riboflavin + RNA transcription + 0.17946 L-serine + 0.0030965 Siroheme + 0.0030965 sulfate + 0.0030965 Spermidine + 0.001885 minor teichoic acid (acetylgalactosamine glucose phosphate, n=30) + 0.0030965 5,6,7,8-Tetrahydrofolate + 0.0030965 Thiamine diphosphate + 0.21107 L-threonine + 0.047202 L-tryptophan + 0.12068 L-tyrosine + 0.025011 Undecaprenyl diphosphate + 0.090832 UTP + 0.35223 L-valine + 0.0030965 Zinc => 0.025011 Peptidoglycan polymer (n-1 subunits) + 40 ADP + 0.0030965 apoprotein + Produced biomass + 0.0030965 Cobinamide + 0.0030965 5,6-Dimethylbenzimidazole + 40 H+ + 39.9969 phosphate + 0.48461 Diphosphate  (cytosol)

Genes: Streptococcus_salivarius_57_I__.RAST.CDS.1541, Streptococcus_salivarius_57_I__.RAST.CDS.1538, Streptococcus_salivarius_57_I__.RAST.CDS.1540, Streptococcus_salivarius_57_I__.RAST.CDS.1537, Streptococcus_salivarius_57_I__.RAST.CDS.1539, Streptococcus_salivarius_57_I__.RAST.CDS.715